2702.483 (emmamglass/bacterialvaginosis_interactions): Cysteine and methionine metabolism
Organism: Gardnerella vaginalis
11 reactions and 10 genes.
The model file names no subsystems; reactions are grouped by the subsystem or pathway that their identifiers have in BiGG, VMH, KEGG or MetaCyc, so a group may be only a fragment of its pathway.
Gene identifiers with a prefix, such as gva:HMPREF0424_0663, appear to be sequence matches in KEGG and can belong to other species.

1. 3-Mercaptolactate:NAD+ oxidoreductase, EC 1.1.1.27
   3-Mercaptolactate + NAD <=> Mercaptopyruvate + NADH + H+  (cytosol)
   Genes: gva:HMPREF0424_0663 or gvg:HMPREF0421_20527

2. L-Serine hydro-lyase (deaminating), EC 4.3.1.17
   L-Serine <=> Dehydroalanine + H2O  (cytosol)
   Genes: gvg:HMPREF0421_20456

3. 3'-Phosphoadenylyl Sulfate:2-Aminoacrylate C-Sulfotransferase
   3-phosphoadenylylsulfate + H+ + Dehydroalanine <=> L-Cysteate + Adenosine 3-5-bisphosphate  (cytosol)

4. 5'-methylthioadenosine nucleosidase, EC 3.2.2.16, 3.2.2.9
   H2O + 5-Methylthioadenosine <=> 5-Methylthio-D-ribose + Adenine  (cytosol)
   Genes: gvg:HMPREF0421_20379 or gvh:HMPREF9231_1204

5. S-Adenosyl-L-homocysteine homocysteinylribohydrolase, EC 3.2.2.9
   H2O + S-Adenosyl-homocysteine <=> S-Ribosylhomocysteine + Adenine  (cytosol)
   Genes: gvg:HMPREF0421_20379 or gvh:HMPREF9231_1204

6. ADENOSYLHOMOCYSTEINASE-RXN, EC 3.3.1.1
   S-Adenosyl-homocysteine + H2O <=> Homocysteine + Adenosine  (cytosol)
   Genes: gvh:HMPREF9231_1173

7. 5-Methyltetrahydrofolate:L-homocysteine S-methyltransferase, EC 2.1.1.13
   Homocysteine + 5-Methyltetrahydrofolate <=> L-Methionine + Tetrahydrofolate  (cytosol)
   Genes: daa:AKL17_2636

8. Methionine Adenosyltransferase, EC 2.5.1.6
   H2O + ATP + L-Methionine => Phosphate + PPi + S-Adenosyl-L-methionine + H+  (cytosol)
   Genes: gvh:HMPREF9231_0802

9. DNA (cytosine-5-)-methyltransferase, EC 2.1.1.37
   DNA cytosine + S-Adenosyl-L-methionine <=> DNA 5-methylcytosine + S-Adenosyl-homocysteine + H+  (cytosol)
   Genes: plh:VT85_23895

10. Cysteine Synthase, EC 2.5.1.47, 2.5.1.65
   H2S + O-Acetyl-L-serine => Acetate + L-Cysteine  (cytosol)
   Genes: pfla:Pflav_073950

11. L-Cysteine Hydrogen-Sulfide-Lyase (Adding Sulfite; L-Cysteate-Forming), EC 4.4.1.10
   Sulfite + L-Cysteine => L-Cysteate + H+ + H2S  (cytosol)